1538463.5 (emmamglass/ProbioticsAndWomensHealth): Taurine and hypotaurine metabolism
Organism: Nocardia donostiensis
6 reactions and 6 genes.
The model file names no subsystems; reactions are grouped by the subsystem or pathway that their identifiers have in BiGG, VMH, KEGG or MetaCyc, so a group may be only a fragment of its pathway.
The model names genes by KEGG entries, such as nfa:NFA_35400. These are probably homologs, not this organism's own genes.

reaction | equation | compartment | EC | gene rule | PMID
3-Sulfino-L-alanine carboxy-lyase | 3-Sulfinoalanine + H+ → Hypotaurine + CO2 | cytosol | 4.1.1.15, 4.1.1.29 | nfa:NFA_35400 | -
3-Sulfo-L-Alanine Carboxy-Lyase (Taurine-Forming) | L-Cysteate + H+ → CO2 + Taurine | cytosol | 4.1.1.-, 4.1.1.15, 4.1.1.29 | nfa:NFA_35400 | -
(5-L-Glutamyl)-Peptide:Taurine 5-Glutamyltransferase | (5-L-Glutamyl)-peptide + Taurine ⇌ 5-Glutamyl-taurine + Peptide | cytosol | 2.3.2.2 | ncy:NOCYR_3483 or amd:AMED_0106 | -
Taurine, 2-oxoglutarate:O2 oxidoreductase (sulfite-forming) | O2 + 2-Oxoglutarate + Taurine → Aminoacetaldehyde + CO2 + Succinate + Sulfite | cytosol | 1.14.11.17 | palh:B1H58_05780 | -
Acetyl-Coa:Phosphate Acetyltransferase | Phosphate + Acetyl-CoA ⇌ CoA + Acetylphosphate | cytosol | 2.3.1.8 | ncy:NOCYR_5191 | -
Acetate Kinase (Ec:2.7.2.1) | ATP + Acetate ⇌ ADP + Acetylphosphate | cytosol | 2.7.2.1, 2.7.2.15 | ncy:NOCYR_5190 | -